dopamine degradation in Phytophthora infestans
Subsystem of 16bestgem Phytophthora infestans, a genome-scale metabolic model of Phytophthora infestans. It holds 3 reactions and 24 genes.

reaction | equation | compartment | EC | gene rule | PMID
RXN6666-5: 3,4-Dihydroxyphenylacetaldehyde:NAD+ oxidoreductase | 3,4-dihydroxyphenylacetaldehyde + NAD+ + H2O → 2 H+ + (3,4-dihydroxyphenyl)acetate + NADH | cytosol | - | (PITG_10461T0) or (PITG_11229T0 and PITG_11605T0) or (PITG_01253T0) or (PITG_07880T0) or (PITG_08834T0) or (PITG_05462T0) or (PITG_01253T0 and PITG_10940T0 and PITG_18012T0) or (PITG_02115T0) | -
RXN6666-6: S-Adenosyl-L-methionine:catechol O-methyltransferase | S-adenosyl-L-methionine + (3,4-dihydroxyphenyl)acetate → H+ + homovanillate + S-adenosyl-L-homocysteine | cytosol | - | (PITG_18508T0 and PITG_00750T0 and PITG_12312T0 and PITG_22432T0 and PITG_12311T0 and PITG_05067T0 and PITG_00799T0) or (PITG_14297T0 and PITG_18511T0 and PITG_18501T0 and PITG_14529T0 and PITG_14084T0) or (PITG_13236T0) or (PITG_18507T0) | -
RXN6666-7: S-Adenosyl-L-methionine:catechol O-methyltransferase | S-adenosyl-L-methionine + dopamine → H+ + S-adenosyl-L-homocysteine + 3-methoxytyramine | cytosol | - | (PITG_18508T0 and PITG_00750T0 and PITG_12312T0 and PITG_22432T0 and PITG_12311T0 and PITG_05067T0 and PITG_00799T0) or (PITG_14297T0 and PITG_18511T0 and PITG_18501T0 and PITG_14529T0 and PITG_14084T0) or (PITG_13236T0) or (PITG_18507T0) | -